Path2Models BMID000000140977: Cysteine and methionine metabolism
Organism: Mycobacterium avium (strain 104)
34 reactions and 47 genes.
The model assigns no subsystems; reactions are grouped by the KEGG pathway of their KEGG reaction, so a group may be only a fragment of its pathway. Arrows are two-way because the pipeline did not curate directions.

reaction | equation | compartment | EC | gene rule | PMID
L-serine hydro-lyase (adding homocysteine; L-cystathionine-forming) | H2O + L-cystathionine dizwitterion <=> homocysteine zwitterion + L-serine | intracellular | 4.2.1.22 | MAV_1201 or MetaCyc_GH3Y_444_MONOMER or MetaCyc_GH3Y_1201_MONOMER | -
O4-succinyl-L-homoserine:hydrogen sulfide S-(3-amino-3-carboxypropyl)transferase | O-succinyl-L-homoserinate(1-) + hydrogen sulfide <=> homocysteine zwitterion + succinate(2-) | intracellular | 2.5.1.-, 2.5.1.48, 4.2.99.9 | MAV_4773 or MAV_1203 or MetaCyc_GH3Y_4773_MONOMER | -
5-Methyltetrahydrofolate:L-homocysteine S-methyltransferase | L-methionine zwitterion + (6S)-5,6,7,8-tetrahydrofolate <=> homocysteine zwitterion + 5-methyltetrahydrofolate(2-) | intracellular | 2.1.1.13, 2.1.1.14 | MAV_2379 or MAV_1262 or MAV_1715 or MAV_3869 or MetaCyc_GH3Y_2379_MONOMER | -
L-cystathionine L-homocysteine-lyase (deaminating; pyruvate-forming) | H2O + L-cystathionine dizwitterion <=> homocysteine zwitterion + NH4(+) + pyruvate | intracellular | 4.4.1.8 | MAV_2132 or MetaCyc_GH3Y_1203_MONOMER | -
5-Methyltetrahydropteroyltri-L-glutamate:L-homocysteine S-methyltransferase | homocysteine zwitterion + 5-methyltetrahydropteroyltri-L-glutamate(4-) <=> tetrahydropteroyltri-L-glutamate(4-) + L-methionine zwitterion | intracellular | 2.1.1.14 | MAV_1262 or MAV_3869 or MAV_1715 or MAV_2379 or MetaCyc_GH3Y_1262_MONOMER or MetaCyc_GH3Y_3869_MONOMER | -
ATP:L-methionine S-adenosyltransferase | H2O + ATP + L-methionine zwitterion <=> diphosphate(3-) + S-adenosyl-L-methionine + phosphate | intracellular | 2.5.1.6 | MAV_3382 or MetaCyc_GH3Y_3382_MONOMER | -
S-Adenosyl-L-methionine:L-homocysteine S-methyltransferase | H(+) + S-adenosyl-L-homocysteine + L-methionine zwitterion <=> homocysteine zwitterion + S-adenosyl-L-methionine | intracellular | 2.1.1.-, 2.1.1.10 | MAV_1715 or MAV_1262 or MAV_2379 or MAV_3869 | -
S-adenosyl-L-methionine carboxy-lyase [(5-deoxy-5-adenosyl)(3-aminopropyl)methylsulfonium-forming] | H(+) + S-adenosyl-L-methionine <=> CO(2) + S-adenosylmethioninaminium | intracellular | 4.1.1.50 | - | -
S-adenosylmethioninamine:putrescine 3-aminopropyltransferase | H(+) + spermidine(3+) + 5'-S-methyl-5'-thioadenosine <=> putrescine + S-adenosylmethioninaminium | intracellular | 2.5.1.16 | MAV_3480 or MetaCyc_GH3Y_3480_MONOMER | -
S-adenosylmethioninamine:spermidine 3-aminopropyltransferase | H(+) + 5'-S-methyl-5'-thioadenosine + spermine(4+) <=> spermidine(3+) + S-adenosylmethioninaminium | intracellular | 2.5.1.16, 2.5.1.22 | MAV_3480 | -
S-Adenosyl-L-homocysteine hydrolase | S-adenosyl-L-homocysteine + H2O <=> homocysteine zwitterion + adenosine | intracellular | 3.3.1.1 | MAV_4211 or MetaCyc_GH3Y_4211_MONOMER | -
O-acetyl-L-homoserine acetate-lyase (L-homocysteine forming) | H(+) + thioredoxin + trioxidosulfanidosulfate(1-) + O-acetyl-L-homoserine zwitterion <=> homocysteine zwitterion + thioredoxin disulfide + acetate + HSO(3)(-) | intracellular | 2.5.1.49 | MAV_1203 or MAV_4315 | -
O3-acetyl-L-serine:hydrogen-sulfide 2-amino-2-carboxyethyltransferase | acetate + L-cysteine zwitterion <=> O-acetyl-L-serine zwitterion + hydrogen sulfide | intracellular | 2.5.1.47, 2.5.1.49, 2.5.1.65, 4.2.99.8 | MAV_0444 or MAV_2052 or MetaCyc_GH3Y_444_MONOMER or MetaCyc_GH3Y_2052_MONOMER | -
acetyl-CoA:L-serine O-acetyltransferase | CoA + O-acetyl-L-serine zwitterion <=> acetyl-CoA(4-) + L-serine | intracellular | 2.3.1.30 | MAV_2051 or MetaCyc_GH3Y_2051_MONOMER | -
Acetyl-CoA:L-homoserine O-acetyltransferase | CoA + O-acetyl-L-homoserine zwitterion <=> acetyl-CoA(4-) + L-homoserine zwitterion | intracellular | 2.3.1.31 | MAV_4316 or MetaCyc_GH3Y_4316_MONOMER | -
L-Homoserine:NAD+ oxidoreductase | H(+) + NADH(2-) + L-aspartate 4-semialdehyde <=> L-homoserine zwitterion + NAD(+) | intracellular | 1.1.1.3 | MAV_1509 | -
L-homoserine:NADP+ oxidoreductase | H(+) + L-aspartate 4-semialdehyde + NADPH <=> L-homoserine zwitterion + NADP(+) | intracellular | 1.1.1.3 | MAV_1509 or MetaCyc_GH3Y_1399_MONOMER or MetaCyc_GH3Y_5137_MONOMER or MetaCyc_GH3Y_1509_MONOMER | -
L-Aspartate-4-semialdehyde:NADP+ oxidoreductase (phosphorylating) | H(+) + 4-phosphonato-L-aspartic acid(2-) + NADPH <=> L-aspartate 4-semialdehyde + NADP(+) + phosphate | intracellular | 1.2.1.11 | MAV_0394 or MetaCyc_GH3Y_394_MONOMER | -
O3-Acetyl-L-serine acetate-lyase (adding hydrogen sulfide) | H(+) + S-sulfo-L-cysteine + acetate <=> trioxidosulfanidosulfate(1-) + O-acetyl-L-serine zwitterion | intracellular | 2.5.1.47, 2.5.1.48 | MetaCyc_GH3Y_444_MONOMER or MetaCyc_GH3Y_2052_MONOMER | -
3-Mercaptopyruvate:cyanide sulfurtransferase | pyruvate + trioxidosulfanidosulfate(1-) <=> 3-mercaptopyruvate + HSO(3)(-) | intracellular | 2.8.1.2 | MAV_0756 or MAV_2142 or MAV_4253 | -
L-Cysteine hydrogen-sulfide-lyase (deaminating; pyruvate-forming) | H2O + L-cysteine zwitterion <=> H(+) + NH4(+) + pyruvate + hydrogen sulfide | intracellular | 4.1.99.1, 4.4.1.1, 4.4.1.8 | MAV_2132 or MAV_3867 or MetaCyc_GH3Y_3867_MONOMER | -
O-acetyl-L-homoserine:hydrogen sulfide S-(3-amino-3-carboxypropyl)transferase | O-acetyl-L-homoserine zwitterion + hydrogen sulfide <=> homocysteine zwitterion + acetate | intracellular | 2.5.1.49, 4.2.99.10, 4.2.99.8 | MAV_4315 or MAV_1203 or MetaCyc_GH3Y_4315_MONOMER | -
O-Acetyl-L-homoserine succinate-lyase (adding cysteine) | H(+) + acetate + L-cystathionine dizwitterion <=> L-cysteine zwitterion + O-acetyl-L-homoserine zwitterion | intracellular | 2.5.1.48, 2.5.1.49, 4.2.99.9 | MAV_1203 | -
L-cystathionine cysteine-lyase (deaminating; 2-oxobutanoate-forming) | H2O + L-cystathionine dizwitterion <=> NH4(+) + 2-oxobutanoate + L-cysteine zwitterion | intracellular | 4.4.1.1 | MAV_3867 or MetaCyc_GH3Y_3867_MONOMER | -
O-Succinyl-L-homoserine succinate-lyase (deaminating; 2-oxobutanoate-forming) | H(+) + H2O + O-succinyl-L-homoserinate(1-) <=> 2 H(+) + NH4(+) + 2-oxobutanoate + succinate(2-) | intracellular | 2.5.1.48, 4.2.99.9 | MAV_1203 or MetaCyc_GH3Y_1203_MONOMER | -
L-Cystine L-Cysteine-lyase (deaminating) | H2O + L-cystine zwitterion <=> NH4(+) + pyruvate + 3-disulfanyl-L-alanine zwitterion | intracellular | 4.4.1.1, 4.4.1.8 | MAV_2132 or MAV_3867 | -
O-Succinyl-L-homoserine succinate-lyase (adding cysteine) | H(+) + succinate(2-) + L-cystathionine dizwitterion <=> L-cysteine zwitterion + O-succinyl-L-homoserinate(1-) | intracellular | 2.5.1.48, 4.2.99.9 | MAV_1203 or MetaCyc_GH3Y_1203_MONOMER | -
Trimethylaminoacetate:L-homosysteine S-methyltransferase | homocysteine zwitterion + betaine <=> N,N-dimethylglycine zwitterion + L-methionine zwitterion | intracellular | 2.1.1.5 | MAV_1262 or MAV_1715 or MAV_2379 or MAV_3869 | -
S-(5-deoxy-D-ribos-5-yl)-L-homocysteine homocysteine-lyase [(4S)-4,5-dihydroxypentan-2,3-dione-forming] | homocysteine zwitterion + (S)-4,5-dihydroxypentane-2,3-dione <=> S-(5-deoxy-D-ribos-5-yl)-L-homocysteine zwitterion | intracellular | 4.4.1.21 | - | -
S-Adenosyl-L-homocysteine homocysteinylribohydrolase | adenine + S-(5-deoxy-D-ribos-5-yl)-L-homocysteine zwitterion <=> S-adenosyl-L-homocysteine + H2O | intracellular | 3.2.2.9 | - | -
ATP:L-aspartate 4-phosphotransferase | ATP + L-aspartate(1-) <=> 4-phosphonato-L-aspartic acid(2-) + ADP | intracellular | 2.7.2.4 | MAV_0393 or MetaCyc_GH3Y_393_MONOMER | -
S-methyl-5'-thioadenosine:phosphate S-methyl-5-thio-alpha-D-ribosyl-transferase | adenine + S-methyl-5-thio-alpha-D-ribose 1-phosphate(2-) <=> 5'-S-methyl-5'-thioadenosine + phosphate | intracellular | 2.4.2.28 | MAV_4610 or MetaCyc_GH3Y_4610_MONOMER | -
5-Methylthio-5-deoxy-D-ribose-1-phosphate ketol-isomerase | S-methyl-5-thio-alpha-D-ribose 1-phosphate(2-) <=> S-methyl-5-thio-D-ribulose 1-phosphate(2-) | intracellular | 5.3.1.23 | - | -
L-cysteate:2-oxoglutarate aminotransferase | 2-oxoglutarate + L-cysteate(1-) <=> 3-sulfonatopyruvate(2-) + L-glutamate | intracellular | 2.6.1.1 | MetaCyc_GH3Y_381_MONOMER or MetaCyc_GH3Y_596_MONOMER | -